One subsystem of flattened_model_test (manuelgloeckler/ncmw), a genome-scale metabolic model of an organism or community that the file does not name: 6 reactions and 6 genes.

1. Copper (Cu +1) ABC transporter (periplasm)
   ATP_C10H16N5O13P3 [cytosol] + H2O_H2O [cytosol] + Cu+_Cu [cytosol] => ADP_C10H15N5O10P2 [cytosol] + H+ [cytosol] + Phosphate_H3O4P [cytosol] + Cu+_Cu [extraorganism]
   Genes: FAEPRAA2165_01523 [iFap484_fbc2__G_FAEPRAA2165_01523]

2. Copper (Cu +1) ABC transporter (periplasm)
   ATP_C10H16N5O13P3 [cytosol] + H2O_H2O [cytosol] + Cu+_Cu [cytosol] => ADP_C10H15N5O10P2 [cytosol] + H+ [cytosol] + Phosphate_H3O4P [cytosol] + Cu+_Cu [extraorganism]
   Genes: BIFADO_01789 [iBif452_fbc2__G_BIFADO_01789]

3. copper (Cu+1) transport via diffusion (extracellular to periplasm)
   Cu+_Cu [b] <=> Cu+_Cu [extraorganism]
   Genes: BIFADO_01789 [iBif452_fbc2__G_BIFADO_01789]

4. copper (Cu+2) transport via diffusion (extracellular to periplasm)
   Cu2+_Cu [b] <=> Cu2+_Cu [extraorganism]
   Genes: BIFADO_01789 [iBif452_fbc2__G_BIFADO_01789]

5. Copper (Cu+2) ABC transporter (periplasm)
   ATP_C10H16N5O13P3 [cytosol] + H2O_H2O [cytosol] + Cu2+_Cu [cytosol] => ADP_C10H15N5O10P2 [cytosol] + H+ [cytosol] + Phosphate_H3O4P [cytosol] + Cu2+_Cu [extraorganism]
   Genes: FAEPRAA2165_00119 [iFap484_fbc2__G_FAEPRAA2165_00119] and FAEPRAA2165_03256 [iFap484_fbc2__G_FAEPRAA2165_03256]

6. copper transport in via permease (no H+)
   Cu2+_Cu [extraorganism] => Cu2+_Cu [cytosol]
   Genes: FAEPRAA2165_00777 [iFap484_fbc2__G_FAEPRAA2165_00777] and FAEPRAA2165_02238 [iFap484_fbc2__G_FAEPRAA2165_02238]

Genes: FAEPRAA2165_01523, FAEPRAA2165_00119, FAEPRAA2165_03256, FAEPRAA2165_00777, FAEPRAA2165_02238, BIFADO_01789

Subsystem: Copper